Fructose and mannose metabolism in Mycobacterium abscessus M24
Subsystem of AGORA2 Mycobacterium abscessus M24, a genome-scale metabolic model of Mycobacterium abscessus M24, version 2.01. It holds 6 reactions and 7 genes.
Reactions are grouped by the subsystem they have in other AGORA2 strains.

1. D-Fructose 1-Phosphate D-Glyceraldehyde-3-Phosphate-Lyase, EC 4.1.2.13
   D-Fructose 1-phosphate <=> Dihydroxyacetone phosphate + D-Glyceraldehyde  (cytoplasm)
   Genes: UUG_RS24645

2. Phosphomannomutase, EC 5.4.2.8
   D-Mannose 1-phosphate <=> D-Mannose 6-phosphate  (cytoplasm)
   Genes: UUG_RS14650

3. Mannose-6-Phosphate Isomerase, EC 5.3.1.8
   D-Mannose 6-phosphate <=> D-Fructose 6-phosphate  (cytoplasm)
   Genes: UUG_RS14640 or UUG_RS08480

4. D-Fructose-6-phosphate D-erythrose-4-phosphate-lyase, EC 4.1.2.22
   D-Fructose 6-phosphate + phosphate => Acetyl phosphate + D-Erythrose 4-phosphate + H2O  (cytoplasm)
   Genes: UUG_RS14020

5. D-Sorbitol Dehydrogenase (D-Fructose Producing), EC 1.1.1.14, 1.1.1.15
   NAD+ + D-glucitol => D-Fructose + H+ + NADH  (cytoplasm)
   Genes: UUG_RS02980

6. Hexokinase (D-Fructose:ATP), EC 2.7.1.1, 2.7.1.4
   ATP + D-Fructose => ADP + D-Fructose 6-phosphate + H+  (cytoplasm)
   Genes: UUG_RS01750

Genes: UUG_RS14020, UUG_RS24645, UUG_RS01750, UUG_RS14640, UUG_RS08480, UUG_RS14650, UUG_RS02980